Folate metabolism in Bacteroides sp. 2_2_4
Subsystem of AGORA 1.03 Bacteroides sp. 2_2_4, a genome-scale metabolic model of Bacteroides sp. 2_2_4. It holds 30 reactions and 23 genes.

1. 4-amino-4-deoxychorismate synthase (ADCS), EC 2.6.1.85
   chorismate + L-glutamine → 4-amino-4-deoxychorismate + L-glutamate(1-)  (cytosol)
   Genes: 469590.5.peg.3761 or 469590.5.peg.3761 or 469590.5.peg.4590

2. 4-aminobenzoate synthase (ADCL), EC 4.1.3.38
   4-amino-4-deoxychorismate → 4-Aminobenzoate + proton + pyruvate  (cytosol)
   Genes: 469590.5.peg.4589

3. dihydropteroate synthase (DHPS)
   2-Amino-4-hydroxy-6-hydroxymethyl-7,8-dihydropteridine + 4-Aminobenzoate → Dihydropteroate + Water  (cytosol)
   Genes: 469590.5.peg.3529

4. dihydrofolate synthase (DHFS), EC 6.3.2.12, 6.3.2.17
   ATP + Dihydropteroate + L-glutamate(1-) → ADP + 7,8-Dihydrofolate + proton + hydrogenphosphate  (cytosol)
   Genes: 469590.5.peg.4849

5. dihydrofolate reductase (DHFOR2)
   7,8-Dihydrofolate + Nicotinamide adenine dinucleotide phosphate ⇌ Folate + Nicotinamide adenine dinucleotide phosphate - reduced  (cytosol)
   Genes: 469590.5.peg.1154 or 469590.5.peg.2999 or 469590.5.peg.3217

6. Dihydrofolate Reductase (DHFR), EC 1.5.1.3
   7,8-Dihydrofolate + proton + Nicotinamide adenine dinucleotide phosphate - reduced ⇌ Nicotinamide adenine dinucleotide phosphate + 5,6,7,8-Tetrahydrofolate  (cytosol)
   Genes: 469590.5.peg.1154 or 469590.5.peg.2999 or 469590.5.peg.3217

7. Folylpolyglutamate Synthetase (FPGS)
   ATP + 4 L-glutamate(1-) + 5,6,7,8-Tetrahydrofolate → pentaglutamyl folate (THF) + ADP + 3 Water + proton + hydrogenphosphate  (cytosol)
   Genes: 469590.5.peg.4849

8. TetrahydrofolateL-glutamate gamma-ligase (ADP-forming) (FPGS_tm), EC 6.3.2.17
   ATP + L-glutamate(1-) + 5,6,7,8-Tetrahydrofolate → ADP + proton + hydrogenphosphate + Tetrahydrofolyl-[Glu](2)  (cytosol)
   Genes: 469590.5.peg.4849

9. Formate-Tetrahydrofolate Ligase (FTHFL)
   ATP + Formate + 5,6,7,8-Tetrahydrofolate → 10-Formyltetrahydrofolate + ADP + hydrogenphosphate  (cytosol)
   Genes: 469590.5.peg.4654

10. Folylpolyglutamate Synthetase (10Fthf) (FPGS7)
   10-Formyltetrahydrofolate + ATP + 4 L-glutamate(1-) → 10-formyltetrahydrofolate-[Glu](5) + ADP + 3 Water + proton + hydrogenphosphate  (cytosol)
   Genes: 469590.5.peg.4849

11. formyltetrahydrofolate deformylase (FTHFD), EC 3.5.1.10
   10-Formyltetrahydrofolate + Water → Formate + proton + 5,6,7,8-Tetrahydrofolate  (cytosol)
   Genes: 469590.5.peg.4788

12. Glutamate formiminotransferase (EC 2.1.2.5) @ Glutamate formyltransferase (GLUFORT)
   5-Formiminotetrahydrofolate + L-glutamate(1-) ⇌ N-Formimidoyl-L-glutamate + proton + 5,6,7,8-Tetrahydrofolate  (cytosol)
   Genes: 469590.5.peg.4348

13. Methenyltetrahydrofolate Cyclohydrolase (MTHFC), EC 1.5.1.15, 3.5.4.9
   Water + 5,10-Methenyltetrahydrofolate ⇌ 10-Formyltetrahydrofolate + proton  (cytosol)
   Genes: 469590.5.peg.124 or 469590.5.peg.4654

14. dihydropteroate synthase (DHPS2), EC 2.5.1.15
   4-Aminobenzoate + 6-hydroxymethyl-dihydropterin pyrophosphate → Dihydropteroate + Diphosphate  (cytosol)
   Genes: 469590.5.peg.3529

15. dihydropteroate synthase (FOLD3), EC 2.5.1.15
   2-Amino-4-hydroxy-6-hydroxymethyl-7,8-dihydropteridine diphosphate + 4-Aminobenzoate → Dihydropteroate + Diphosphate  (cytosol)
   Genes: 469590.5.peg.3529

16. alkaline phosphatase (Dihydroneopterin) (AKP1), EC 3.1.3.1
   7,8-dihydroneopterin 3-triphosphate(4-) + 3 Water → Dihydroneopterin + 2 proton + 3 hydrogenphosphate  (cytosol)
   Genes: 469590.5.peg.1344 or 469590.5.peg.2012 or 469590.5.peg.3476

17. dihydroneopterin aldolase (DHNPA)
   Dihydroneopterin → 2-Amino-4-hydroxy-6-hydroxymethyl-7,8-dihydropteridine + glycolaldehyde  (cytosol)
   Genes: 469590.5.peg.3101

18. 2-amino-4-hydroxy-6-hydroxymethyldihydropteridine diphosphokinase (HPPK)
   2-Amino-4-hydroxy-6-hydroxymethyl-7,8-dihydropteridine + ATP → 2-Amino-4-hydroxy-6-hydroxymethyl-7,8-dihydropteridine diphosphate + AMP + proton  (cytosol)
   Genes: 469590.5.peg.1429 or 469590.5.peg.4608

19. dihydroneopterin aldolase (DHNPA2)
   Dihydroneopterin → 6-hydroxymethyl dihydropterin + glycolaldehyde  (cytosol)
   Genes: 469590.5.peg.3101

20. 6-hydroxymethyl-dihydropterin pyrophosphokinase (HPPK2), EC 2.7.6.3
   6-hydroxymethyl dihydropterin + ATP → 6-hydroxymethyl-dihydropterin pyrophosphate + AMP + proton  (cytosol)
   Genes: 469590.5.peg.1429 or 469590.5.peg.4608

21. Meso-diaminopimelate D-dehydrogenase (DAPMDH)
   meso-2,6-Diaminoheptanedioate + Water + Nicotinamide adenine dinucleotide phosphate ⇌ proton + L-2-Amino-6-oxopimelate + Nicotinamide adenine dinucleotide phosphate - reduced + Ammonium  (cytosol)
   Genes: 469590.5.peg.3240

22. Formiminotetrahydrofolate Cyclodeaminase (Ec 4.3.1.4) (FORTHFC)
   5-Formiminotetrahydrofolate + 2 proton ⇌ 5,10-Methenyltetrahydrofolate + Ammonium  (cytosol)
   Genes: 469590.5.peg.4346

23. Methylenetetrahydrofolate Dehydrogenase (NADP) (MTHFD), EC 1.5.1.5
   5,10-Methylenetetrahydrofolate + Nicotinamide adenine dinucleotide phosphate ⇌ 5,10-Methenyltetrahydrofolate + Nicotinamide adenine dinucleotide phosphate - reduced  (cytosol)
   Genes: 469590.5.peg.124

24. 5-Formethyltetrahydrofolate Cyclo-Ligase (FTHFCL), EC 6.3.3.2
   5-formyltetrahydrofolate(2-) + ATP → ADP + 5,10-Methenyltetrahydrofolate + hydrogenphosphate  (cytosol)
   Genes: 469590.5.peg.1919

25. methylenetetrahydrofolate reductase NADPH2 (METFR)
   5-Methyltetrahydrofolate + Nicotinamide adenine dinucleotide phosphate ⇌ 2 proton + 5,10-Methylenetetrahydrofolate + Nicotinamide adenine dinucleotide phosphate - reduced  (cytosol)
   Genes: 469590.5.peg.3369

26. 5-Methyltetrahydrofolate:NAD+ Oxidoreductase / Ec:1.5.1.20 (r0792)
   5-Methyltetrahydrofolate + Nicotinamide adenine dinucleotide ⇌ 2 proton + 5,10-Methylenetetrahydrofolate + Nicotinamide adenine dinucleotide - reduced  (cytosol)
   Genes: 469590.5.peg.3369

27. GTP 7, 8-8, 9-Dihydrolase (r0120), EC 3.5.4.16
   GTP + Water → Formamidopyrimidine nucleoside triphosphate  (cytosol)
   Genes: 469590.5.peg.4035

28. Formamidopyrimidine Nucleoside Triphosphate 7, 8-8, 9-Dihydrolase (r0775), EC 3.5.4.16
   Formamidopyrimidine nucleoside triphosphate + Water → 2,5-Diaminopyrimidine nucleoside triphosphate + Formate + proton  (cytosol)
   Genes: 469590.5.peg.4035

29. GTP 7, 8-8, 9-Dihydrolase (r0777), EC 3.5.4.16
   2,5-Diaminopyrimidine nucleoside triphosphate → 2,5-Diamino-6-(5-triphosphoryl-3,4-trihydroxy-2-oxopentyl)- amino-4-oxopyrimidine  (cytosol)
   Genes: 469590.5.peg.4035

30. 2-Amino-4-Hydroxy-6- (Erythro-1, 2, 3-Trihydroxypropyl) Dihydropteridine Triphosphate 7, 8-8, 9-Dihydrolase (r0708), EC 3.5.4.16
   7,8-dihydroneopterin 3-triphosphate(4-) + Water → 2,5-Diamino-6-(5-triphosphoryl-3,4-trihydroxy-2-oxopentyl)- amino-4-oxopyrimidine  (cytosol)
   Genes: 469590.5.peg.4035

Genes: 469590.5.peg.4589, 469590.5.peg.3761, 469590.5.peg.4590, 469590.5.peg.1344, 469590.5.peg.2012, 469590.5.peg.3476, 469590.5.peg.3240, 469590.5.peg.1154, 469590.5.peg.2999, 469590.5.peg.3217, 469590.5.peg.4849, 469590.5.peg.3101, 469590.5.peg.3529, 469590.5.peg.4346, 469590.5.peg.1919, 469590.5.peg.4788, 469590.5.peg.4654, 469590.5.peg.4348, 469590.5.peg.1429, 469590.5.peg.4608, 469590.5.peg.3369, 469590.5.peg.124, 469590.5.peg.4035